Chlorocyclohexane and chlorobenzene degradation in Propionibacterium acnes (strain SK137)
Subsystem of Path2Models BMID000000141751, a genome-scale metabolic model of Propionibacterium acnes (strain SK137). It holds 1 reaction and 1 gene.
The model assigns no subsystems; reactions are grouped by the KEGG pathway of their KEGG reaction, so a group may be only a fragment of its pathway. Arrows are two-way because the pipeline did not curate directions.

reaction | equation | compartment | EC | gene rule | PMID
benzene,NADH:oxygene 1,2-oxidoreductase | H(+) + NADH(2-) + benzene + dioxygen <=> cis-1,2-dihydrobenzene-1,2-diol + NAD(+) | intracellular | 1.14.12.3 | HMPREF0675_4614 | -